# Biosynthesis of secondary metabolites - Geminocystis sp. NIES-3709 (part 1 of 3)
KEGG pathway gen01110
Organism: Geminocystis sp. NIES-3709 (Prokaryotes > Bacteria > Cyanobacteriota > Geminocystis)
Projected from a reference pathway through KEGG orthologs, so not all of it need apply to this organism.
Class: Pathway map

[Lycopene biosynthesis, geranylgeranyl-PP => lycopene (module M00097, complete in this genome)]
Step 1: Geranylgeranyl diphosphate <=> Prephytoene diphosphate. 2 Geranylgeranyl diphosphate <=> Diphosphate + Prephytoene diphosphate (R02065, EC 2.5.1.32). Catalysed by 15-cis-phytoene synthase: GM3709_530.
Step 2: Prephytoene diphosphate <=> 15-cis-Phytoene. Prephytoene diphosphate <=> Diphosphate + 15-cis-Phytoene (R04218, EC 2.5.1.32). Catalysed by 15-cis-phytoene synthase: GM3709_530.
Step 3: 15-cis-Phytoene <=> 15,9'-dicis-Phytofluene. 15-cis-Phytoene + Plastoquinone <=> 15,9'-dicis-Phytofluene + Plastoquinol (R09653, EC 1.3.5.5). Catalysed by 15-cis-phytoene desaturase: GM3709_531.
Step 4: 15,9'-dicis-Phytofluene <=> 9,15,9'-tricis-zeta-Carotene. 15,9'-dicis-Phytofluene + Plastoquinone <=> 9,15,9'-tricis-zeta-Carotene + Plastoquinol (R09654, EC 1.3.5.5). Catalysed by 15-cis-phytoene desaturase: GM3709_531.
Step 5: 9,15,9'-tricis-zeta-Carotene <=> 9,9'-dicis-zeta-Carotene (R09655, EC 5.2.1.12). Catalysed by zeta-carotene isomerase: GM3709_518.
Step 6: 9,9'-dicis-zeta-Carotene <=> 7,9,9'-tricis-Neurosporene. 9,9'-dicis-zeta-Carotene + Quinone <=> 7,9,9'-tricis-Neurosporene + Hydroquinone (R09656, EC 1.3.5.6). Catalysed by zeta-carotene desaturase: GM3709_2071.
Step 7: 7,9,9'-tricis-Neurosporene <=> 7,9,7',9'-tetracis-Lycopene. 7,9,9'-tricis-Neurosporene + Quinone <=> 7,9,7',9'-tetracis-Lycopene + Hydroquinone (R09658, EC 1.3.5.6). Catalysed by zeta-carotene desaturase: GM3709_2071.
Step 8: 7,9,7',9'-tetracis-Lycopene <=> Lycopene (R07512, EC 5.2.1.13). Catalysed by prolycopene isomerase: GM3709_1160.
Step 9: From the product of step 2: 15-cis-Phytoene <=> all-trans-Phytofluene. Reaction R09692. No gene is listed for this step.
Step 10: all-trans-Phytofluene <=> all-trans-zeta-Carotene. all-trans-Phytofluene + Acceptor <=> all-trans-zeta-Carotene + Reduced acceptor (R04787, EC 1.3.5.5). Catalysed by 15-cis-phytoene desaturase: GM3709_531.
Step 11: all-trans-zeta-Carotene <=> all-trans-Neurosporene. all-trans-zeta-Carotene + Reduced acceptor + Oxygen <=> all-trans-Neurosporene + 2 H2O + Acceptor (R04798, EC 1.3.5.6). Catalysed by zeta-carotene desaturase: GM3709_2071.
Step 12: all-trans-Neurosporene <=> Lycopene. all-trans-Neurosporene + Reduced acceptor + Oxygen <=> Lycopene + Acceptor + 2 H2O (R04800, EC 1.3.5.6). Catalysed by zeta-carotene desaturase: GM3709_2071.

[Valine/isoleucine biosynthesis, pyruvate => valine / 2-oxobutanoate => isoleucine (module M00019, complete in this genome)]
Step 1: Pyruvate <=> (S)-2-Acetolactate. (S)-2-Acetolactate + CO2 <=> 2 Pyruvate (R00226, EC 2.2.1.6). Catalysed by acetolactate synthase I/II/III large subunit: GM3709_615, GM3709_799; acetolactate synthase I/III small subunit: GM3709_622.
Step 2: (S)-2-Acetolactate <=> 3-Hydroxy-3-methyl-2-oxobutanoic acid (R05071, EC 1.1.1.86). Catalysed by ketol-acid reductoisomerase: GM3709_3027.
Step 3: 3-Hydroxy-3-methyl-2-oxobutanoic acid <=> (R)-2,3-Dihydroxy-3-methylbutanoate. (R)-2,3-Dihydroxy-3-methylbutanoate + NADP+ <=> 3-Hydroxy-3-methyl-2-oxobutanoic acid + NADPH + H+ (R04440, EC 1.1.1.86). Catalysed by ketol-acid reductoisomerase: GM3709_3027.
  Alternative to steps 2-3: (S)-2-Acetolactate => (R)-2,3-Dihydroxy-3-methylbutanoate. (R)-2,3-Dihydroxy-3-methylbutanoate + NADP+ <=> (S)-2-Acetolactate + NADPH + H+ (R04439, EC 1.1.1.86). Catalysed by ketol-acid reductoisomerase: GM3709_3027.
Step 4: (R)-2,3-Dihydroxy-3-methylbutanoate <=> 3-Methyl-2-oxobutanoic acid. (R)-2,3-Dihydroxy-3-methylbutanoate <=> 3-Methyl-2-oxobutanoic acid + H2O (R04441, EC 4.2.1.9). Catalysed by dihydroxy-acid dehydratase: GM3709_3197.
Step 5: 3-Methyl-2-oxobutanoic acid <=> L-Valine. L-Valine + 2-Oxoglutarate <=> 3-Methyl-2-oxobutanoic acid + L-Glutamate (R01214, EC 2.6.1.42). Catalysed by branched-chain amino acid aminotransferase: GM3709_1769.
Step 6: New starting compound: 2-Oxobutanoate <=> (S)-2-Aceto-2-hydroxybutanoate. Pyruvate + 2-Oxobutanoate <=> (S)-2-Aceto-2-hydroxybutanoate + CO2 (R08648, EC 2.2.1.6). Catalysed by acetolactate synthase I/II/III large subunit: GM3709_615, GM3709_799; acetolactate synthase I/III small subunit: GM3709_622.
Step 7: (S)-2-Aceto-2-hydroxybutanoate <=> (R)-3-Hydroxy-3-methyl-2-oxopentanoate (R05069, EC 1.1.1.86). Catalysed by ketol-acid reductoisomerase: GM3709_3027.
Step 8: (R)-3-Hydroxy-3-methyl-2-oxopentanoate <=> (R)-2,3-Dihydroxy-3-methylpentanoate. (R)-2,3-Dihydroxy-3-methylpentanoate + NADP+ <=> (R)-3-Hydroxy-3-methyl-2-oxopentanoate + NADPH + H+ (R05068, EC 1.1.1.86). Catalysed by ketol-acid reductoisomerase: GM3709_3027.
Step 9: (R)-2,3-Dihydroxy-3-methylpentanoate <=> (S)-3-Methyl-2-oxopentanoic acid. (R)-2,3-Dihydroxy-3-methylpentanoate <=> (S)-3-Methyl-2-oxopentanoic acid + H2O (R05070, EC 4.2.1.9). Catalysed by dihydroxy-acid dehydratase: GM3709_3197.
Step 10: (S)-3-Methyl-2-oxopentanoic acid <=> L-Isoleucine. L-Isoleucine + 2-Oxoglutarate <=> (S)-3-Methyl-2-oxopentanoic acid + L-Glutamate (R02199, EC 2.6.1.42). Catalysed by branched-chain amino acid aminotransferase: GM3709_1769.

[Heme biosynthesis, plants and bacteria, glutamate => heme (module M00121, complete in this genome)]
Step 1: L-Glutamate <=> L-Glutamyl-tRNA(Glu). tRNA(Glu) + L-Glutamate + ATP <=> L-Glutamyl-tRNA(Glu) + Diphosphate + AMP (R05578, EC 6.1.1.17). Catalysed by glutamyl-tRNA synthetase: GM3709_2376.
Step 2: L-Glutamyl-tRNA(Glu) <=> (S)-4-Amino-5-oxopentanoate. L-Glutamyl-tRNA(Glu) + NADPH + H+ <=> (S)-4-Amino-5-oxopentanoate + tRNA(Glu) + NADP+ (R04109, EC 1.2.1.70). Catalysed by glutamyl-tRNA reductase: GM3709_1228.
Step 3: (S)-4-Amino-5-oxopentanoate <=> 5-Aminolevulinate. 5-Aminolevulinate <=> (S)-4-Amino-5-oxopentanoate (R02272, EC 5.4.3.8). Catalysed by glutamate-1-semialdehyde 2,1-aminomutase: GM3709_2646.
Step 4: 5-Aminolevulinate <=> Porphobilinogen. 2 5-Aminolevulinate <=> Porphobilinogen + 2 H2O (R00036, EC 4.2.1.24). Catalysed by porphobilinogen synthase: GM3709_1022.
Step 5: Porphobilinogen <=> Hydroxymethylbilane. 4 Porphobilinogen + H2O <=> Hydroxymethylbilane + 4 Ammonia (R00084, EC 2.5.1.61). Catalysed by hydroxymethylbilane synthase: GM3709_1858.
Step 6: Hydroxymethylbilane <=> Uroporphyrinogen III. Hydroxymethylbilane <=> Uroporphyrinogen III + H2O (R03165, EC 4.2.1.75). Catalysed by uroporphyrinogen-III synthase: GM3709_2194.
Step 7: Uroporphyrinogen III <=> Coproporphyrinogen III. Uroporphyrinogen III <=> Coproporphyrinogen III + 4 CO2 (R03197, EC 4.1.1.37). Catalysed by uroporphyrinogen decarboxylase: GM3709_1525.
Step 8: Coproporphyrinogen III <=> Protoporphyrinogen IX. Coproporphyrinogen III + Oxygen <=> Protoporphyrinogen IX + 2 CO2 + 2 H2O (R03220, EC 1.3.3.3). Catalysed by coproporphyrinogen III oxidase: GM3709_1535, GM3709_1623.
Step 9: Protoporphyrinogen IX => Protoporphyrin. Protoporphyrinogen IX + 3 Acceptor <=> Protoporphyrin + 3 Reduced acceptor (R12605, EC 1.3.99.-). Catalysed by protoporphyrinogen IX oxidase: GM3709_1789.
Step 10: Protoporphyrin <=> Heme. Protoporphyrin + Fe2+ <=> Heme + 2 H+ (R00310, EC 4.98.1.1). Catalysed by protoporphyrin/coproporphyrin ferrochelatase: GM3709_616, GM3709_995.

[C5 isoprenoid biosynthesis, non-mevalonate pathway (module M00096, complete in this genome)]
Step 1: D-Glyceraldehyde 3-phosphate + Pyruvate <=> 1-Deoxy-D-xylulose 5-phosphate. Pyruvate + D-Glyceraldehyde 3-phosphate <=> 1-Deoxy-D-xylulose 5-phosphate + CO2 (R05636, EC 2.2.1.7). Catalysed by 1-deoxy-D-xylulose-5-phosphate synthase: GM3709_1976.
Step 2: 1-Deoxy-D-xylulose 5-phosphate <=> 2-C-Methyl-D-erythritol 4-phosphate. 2-C-Methyl-D-erythritol 4-phosphate + NADP+ <=> 1-Deoxy-D-xylulose 5-phosphate + NADPH + H+ (R05688, EC 1.1.1.267). Catalysed by 1-deoxy-D-xylulose-5-phosphate reductoisomerase: GM3709_3363.
Step 3: 2-C-Methyl-D-erythritol 4-phosphate <=> 4-(Cytidine 5'-diphospho)-2-C-methyl-D-erythritol. 2-C-Methyl-D-erythritol 4-phosphate + CTP <=> 4-(Cytidine 5'-diphospho)-2-C-methyl-D-erythritol + Diphosphate (R05633, EC 2.7.7.60). Catalysed by 2-C-methyl-D-erythritol 4-phosphate cytidylyltransferase: GM3709_1713.
Step 4: 4-(Cytidine 5'-diphospho)-2-C-methyl-D-erythritol <=> 2-Phospho-4-(cytidine 5'-diphospho)-2-C-methyl-D-erythritol. 4-(Cytidine 5'-diphospho)-2-C-methyl-D-erythritol + ATP <=> 2-Phospho-4-(cytidine 5'-diphospho)-2-C-methyl-D-erythritol + ADP (R05634, EC 2.7.1.148). Catalysed by 4-diphosphocytidyl-2-C-methyl-D-erythritol kinase: GM3709_912.
Step 5: 2-Phospho-4-(cytidine 5'-diphospho)-2-C-methyl-D-erythritol <=> 2-C-Methyl-D-erythritol 2,4-cyclodiphosphate. 2-Phospho-4-(cytidine 5'-diphospho)-2-C-methyl-D-erythritol <=> 2-C-Methyl-D-erythritol 2,4-cyclodiphosphate + CMP (R05637, EC 4.6.1.12). Catalysed by 2-C-methyl-D-erythritol 2,4-cyclodiphosphate synthase: GM3709_3281.
Step 6: 2-C-Methyl-D-erythritol 2,4-cyclodiphosphate <=> 1-Hydroxy-2-methyl-2-butenyl 4-diphosphate. 2-C-Methyl-D-erythritol 2,4-cyclodiphosphate + 2 Reduced ferredoxin <=> 1-Hydroxy-2-methyl-2-butenyl 4-diphosphate + H2O + 2 Oxidized ferredoxin (R08689, EC 1.17.7.1). Catalysed by (E)-4-hydroxy-3-methylbut-2-enyl-diphosphate synthase: GM3709_2072. Alternatively: 1-Hydroxy-2-methyl-2-butenyl 4-diphosphate + H2O + Oxidized flavodoxin <=> 2-C-Methyl-D-erythritol 2,4-cyclodiphosphate + Reduced flavodoxin (R10859, EC 1.17.7.3). Catalysed by (E)-4-hydroxy-3-methylbut-2-enyl-diphosphate synthase: GM3709_2072.
Step 7: 1-Hydroxy-2-methyl-2-butenyl 4-diphosphate <=> Isopentenyl diphosphate. 1-Hydroxy-2-methyl-2-butenyl 4-diphosphate + 2 Reduced ferredoxin + 2 H+ <=> Isopentenyl diphosphate + 2 Oxidized ferredoxin + H2O (R05884, EC 1.17.7.4). Catalysed by 4-hydroxy-3-methylbut-2-en-1-yl diphosphate reductase: GM3709_362.
Step 8: Isopentenyl diphosphate <=> Dimethylallyl diphosphate (R01123, EC 5.3.3.2). Catalysed by isopentenyl-diphosphate Delta-isomerase: GM3709_1977.

[Lysine biosynthesis, DAP aminotransferase pathway, aspartate => lysine (module M00527, complete in this genome)]
Step 1: L-Aspartate <=> 4-Phospho-L-aspartate. ATP + L-Aspartate <=> ADP + 4-Phospho-L-aspartate (R00480, EC 2.7.2.4). Catalysed by aspartate kinase: GM3709_2623.
Step 2: 4-Phospho-L-aspartate <=> L-Aspartate 4-semialdehyde. L-Aspartate 4-semialdehyde + Orthophosphate + NADP+ <=> 4-Phospho-L-aspartate + NADPH + H+ (R02291, EC 1.2.1.11). Catalysed by aspartate-semialdehyde dehydrogenase: GM3709_491.
Step 3: L-Aspartate 4-semialdehyde <=> (2S,4S)-4-Hydroxy-2,3,4,5-tetrahydrodipicolinate. L-Aspartate 4-semialdehyde + Pyruvate <=> (2S,4S)-4-Hydroxy-2,3,4,5-tetrahydrodipicolinate + H2O (R10147, EC 4.3.3.7). Catalysed by 4-hydroxy-tetrahydrodipicolinate synthase: GM3709_492.
Step 4: (2S,4S)-4-Hydroxy-2,3,4,5-tetrahydrodipicolinate <=> 2,3,4,5-Tetrahydrodipicolinate. 2,3,4,5-Tetrahydrodipicolinate + NAD+ + H2O <=> (2S,4S)-4-Hydroxy-2,3,4,5-tetrahydrodipicolinate + NADH + H+ (R04198, EC 1.17.1.8). Catalysed by 4-hydroxy-tetrahydrodipicolinate reductase: GM3709_1087. Alternatively: 2,3,4,5-Tetrahydrodipicolinate + NADP+ + H2O <=> (2S,4S)-4-Hydroxy-2,3,4,5-tetrahydrodipicolinate + NADPH + H+ (R04199, EC 1.17.1.8). Catalysed by 4-hydroxy-tetrahydrodipicolinate reductase: GM3709_1087.
Step 5: 2,3,4,5-Tetrahydrodipicolinate <=> LL-2,6-Diaminoheptanedioate. LL-2,6-Diaminoheptanedioate + 2-Oxoglutarate <=> 2,3,4,5-Tetrahydrodipicolinate + L-Glutamate + H2O (R07613, EC 2.6.1.83). Catalysed by LL-diaminopimelate aminotransferase: GM3709_2714, GM3709_3154.
Step 6: LL-2,6-Diaminoheptanedioate <=> meso-2,6-Diaminoheptanedioate (R02735, EC 5.1.1.7). Catalysed by diaminopimelate epimerase: GM3709_795.
Step 7: meso-2,6-Diaminoheptanedioate <=> L-Lysine. meso-2,6-Diaminoheptanedioate <=> L-Lysine + CO2 (R00451, EC 4.1.1.20). Catalysed by diaminopimelate decarboxylase: GM3709_397.

[Tryptophan biosynthesis, chorismate => tryptophan (module M00023, complete in this genome)]
Step 1: Chorismate <=> Anthranilate. Chorismate + Ammonia <=> Anthranilate + Pyruvate + H2O (R00985, EC 4.1.3.27). Catalysed by anthranilate synthase component I: GM3709_3552; anthranilate synthase component II: GM3709_572. Alternatively: Chorismate + L-Glutamine <=> Anthranilate + Pyruvate + L-Glutamate (R00986, EC 4.1.3.27). Catalysed by anthranilate synthase component I: GM3709_3552; anthranilate synthase component II: GM3709_572.
Step 2: Anthranilate <=> N-(5-Phospho-D-ribosyl)anthranilate. N-(5-Phospho-D-ribosyl)anthranilate + Diphosphate <=> Anthranilate + 5-Phospho-alpha-D-ribose 1-diphosphate (R01073, EC 2.4.2.18). Catalysed by anthranilate phosphoribosyltransferase: GM3709_2654.
Step 3: N-(5-Phospho-D-ribosyl)anthranilate <=> 1-(2-Carboxyphenylamino)-1-deoxy-D-ribulose 5-phosphate (R03509, EC 5.3.1.24). Catalysed by phosphoribosylanthranilate isomerase: GM3709_3672.
Step 4: 1-(2-Carboxyphenylamino)-1-deoxy-D-ribulose 5-phosphate <=> Indoleglycerol phosphate. 1-(2-Carboxyphenylamino)-1-deoxy-D-ribulose 5-phosphate <=> Indoleglycerol phosphate + CO2 + H2O (R03508, EC 4.1.1.48). Catalysed by indole-3-glycerol phosphate synthase: GM3709_3411.
Step 5: Indoleglycerol phosphate <=> L-Tryptophan. L-Serine + Indoleglycerol phosphate <=> L-Tryptophan + D-Glyceraldehyde 3-phosphate + H2O (R02722, EC 4.2.1.20). Catalysed by tryptophan synthase alpha chain: GM3709_1846; tryptophan synthase beta chain: GM3709_474.

[Threonine biosynthesis, aspartate => homoserine => threonine (module M00018, complete in this genome)]
Step 1: L-Aspartate <=> 4-Phospho-L-aspartate. Reaction R00480 (GM3709_2623), as in step 1 of module M00527.
Step 2: 4-Phospho-L-aspartate <=> L-Aspartate 4-semialdehyde. Reaction R02291 (GM3709_491), as in step 2 of module M00527.
Step 3: L-Aspartate 4-semialdehyde <=> L-Homoserine. L-Homoserine + NAD+ <=> L-Aspartate 4-semialdehyde + NADH + H+ (R01773, EC 1.1.1.3). Catalysed by homoserine dehydrogenase: GM3709_1070. Alternatively: L-Homoserine + NADP+ <=> L-Aspartate 4-semialdehyde + NADPH + H+ (R01775, EC 1.1.1.3). Catalysed by homoserine dehydrogenase: GM3709_1070.
Step 4: L-Homoserine <=> O-Phospho-L-homoserine. ATP + L-Homoserine <=> ADP + O-Phospho-L-homoserine (R01771, EC 2.7.1.39). Catalysed by homoserine kinase: GM3709_3079.
Step 5: O-Phospho-L-homoserine <=> L-Threonine. O-Phospho-L-homoserine + H2O <=> L-Threonine + Orthophosphate (R01466, EC 4.2.3.1). Catalysed by threonine synthase: GM3709_2563, GM3709_3579.

[Ornithine-ammonia cycle (module M00978, complete in this genome)]
Step 1: Ammonia <=> L-Glutamine. ATP + L-Glutamate + Ammonia <=> ADP + Orthophosphate + L-Glutamine (R00253, EC 6.3.1.2). Catalysed by glutamine synthetase: GM3709_1933, GM3709_2220.
Step 2: L-Glutamine <=> Carbamoyl phosphate. 2 ATP + L-Glutamine + HCO3- + H2O <=> 2 ADP + Orthophosphate + L-Glutamate + Carbamoyl phosphate (R00575, EC 6.3.5.5). Catalysed by carbamoyl-phosphate synthase large subunit: GM3709_1167, GM3709_2425; carbamoyl-phosphate synthase small subunit: GM3709_2826.
Step 3: Carbamoyl phosphate <=> L-Citrulline. Carbamoyl phosphate + L-Ornithine <=> Orthophosphate + L-Citrulline (R01398, EC 2.1.3.3). Catalysed by ornithine carbamoyltransferase: GM3709_926.
Step 4: L-Citrulline <=> N-(L-Arginino)succinate. ATP + L-Citrulline + L-Aspartate <=> AMP + Diphosphate + N-(L-Arginino)succinate (R01954, EC 6.3.4.5). Catalysed by argininosuccinate synthase: GM3709_1201.
Step 5: N-(L-Arginino)succinate <=> L-Arginine. N-(L-Arginino)succinate <=> Fumarate + L-Arginine (R01086, EC 4.3.2.1). Catalysed by argininosuccinate lyase: GM3709_624.
Step 6: L-Arginine <=> CO2 + Ammonia. L-Arginine + 2 H2O <=> L-Ornithine + CO2 + 2 Ammonia (R13308, EC 3.5.3.27). Catalysed by arginine dihydrolase / ornithine cyclodeaminase: GM3709_1472.

[Leucine biosynthesis, 2-oxoisovalerate => 2-oxoisocaproate (module M00432, complete in this genome)]
Step 1: 3-Methyl-2-oxobutanoic acid + Acetyl-CoA <=> alpha-Isopropylmalate. alpha-Isopropylmalate + CoA <=> Acetyl-CoA + 3-Methyl-2-oxobutanoic acid + H2O (R01213, EC 2.3.3.13). Catalysed by 2-isopropylmalate synthase: GM3709_14, GM3709_1837.
Step 2: alpha-Isopropylmalate <=> (2R,3S)-3-Isopropylmalate. alpha-Isopropylmalate <=> 2-Isopropylmaleate + H2O (R03968, EC 4.2.1.33). Catalysed by 3-isopropylmalate/(R)-2-methylmalate dehydratase large subunit: GM3709_3119; 3-isopropylmalate/(R)-2-methylmalate dehydratase small subunit: GM3709_304. Then: (2R,3S)-3-Isopropylmalate <=> 2-Isopropylmaleate + H2O (R04001, EC 4.2.1.33). Catalysed by 3-isopropylmalate/(R)-2-methylmalate dehydratase large subunit: GM3709_3119; 3-isopropylmalate/(R)-2-methylmalate dehydratase small subunit: GM3709_304.
Step 3: (2R,3S)-3-Isopropylmalate => 4-Methyl-2-oxopentanoate. (2R,3S)-3-Isopropylmalate + NAD+ <=> (2S)-2-Isopropyl-3-oxosuccinate + NADH + H+ (R04426, EC 1.1.1.85). Catalysed by 3-isopropylmalate dehydrogenase: GM3709_162. Then: 4-Methyl-2-oxopentanoate + CO2 <=> (2S)-2-Isopropyl-3-oxosuccinate (R01652). Non-enzymatic.

[dTDP-L-Rha biosynthesis, Glc-1P => dTDP-L-Rha (module M00793, complete in this genome)]
Step 1: D-Glucose 1-phosphate <=> dTDP-glucose. dTTP + D-Glucose 1-phosphate <=> Diphosphate + dTDP-glucose (R02328, EC 2.7.7.24). Catalysed by glucose-1-phosphate thymidylyltransferase: GM3709_475.
Step 2: dTDP-glucose <=> dTDP-4-oxo-6-deoxy-D-glucose. dTDP-glucose <=> dTDP-4-oxo-6-deoxy-D-glucose + H2O (R06513, EC 4.2.1.46). Catalysed by dTDP-glucose 4,6-dehydratase: GM3709_1238.
Step 3: dTDP-4-oxo-6-deoxy-D-glucose <=> dTDP-4-dehydro-beta-L-rhamnose (R06514, EC 5.1.3.13). Catalysed by dTDP-4-dehydrorhamnose 3,5-epimerase: GM3709_2975, GM3709_402.
Step 4: dTDP-4-dehydro-beta-L-rhamnose <=> dTDP-L-rhamnose. dTDP-L-rhamnose + NADP+ <=> dTDP-4-dehydro-beta-L-rhamnose + NADPH + H+ (R02777, EC 1.1.1.133). Catalysed by dTDP-4-dehydrorhamnose reductase: GM3709_1656, GM3709_323.

[Zeaxanthin biosynthesis, lycopene => beta-carotene => zeaxanthin (module M01045, complete in this genome)]
Step 1: Lycopene <=> gamma-Carotene (R05341, EC 5.5.1.19). Catalysed by lycopene cyclase CruA: GM3709_2152.
Step 2: gamma-Carotene <=> beta-Carotene (R03824, EC 5.5.1.19). Catalysed by lycopene cyclase CruA: GM3709_2152.
Step 3: beta-Carotene <=> beta-Cryptoxanthin. beta-Carotene + 2 Reduced ferredoxin + H+ + Oxygen <=> beta-Cryptoxanthin + 2 Oxidized ferredoxin + H2O (R07558, EC 1.14.13.-). Catalysed by beta-carotene hydroxylase: GM3709_536.
Step 4: beta-Cryptoxanthin <=> Zeaxanthin. beta-Cryptoxanthin + 2 Reduced ferredoxin + H+ + Oxygen <=> Zeaxanthin + 2 Oxidized ferredoxin + H2O (R07559, EC 1.14.13.-). Catalysed by beta-carotene hydroxylase: GM3709_536.

[C10-C20 isoprenoid biosynthesis, bacteria (module M00364, complete in this genome)]
Step 1: Dimethylallyl diphosphate + Isopentenyl diphosphate <=> Geranyl diphosphate. Dimethylallyl diphosphate + Isopentenyl diphosphate <=> Diphosphate + Geranyl diphosphate (R01658, EC 2.5.1.1). Catalysed by geranylgeranyl diphosphate synthase, type II: GM3709_3406.
Step 2: Geranyl diphosphate + Isopentenyl diphosphate <=> trans,trans-Farnesyl diphosphate. Geranyl diphosphate + Isopentenyl diphosphate <=> Diphosphate + trans,trans-Farnesyl diphosphate (R02003, EC 2.5.1.10). Catalysed by geranylgeranyl diphosphate synthase, type II: GM3709_3406.
Step 3: trans,trans-Farnesyl diphosphate + Isopentenyl diphosphate <=> Geranylgeranyl diphosphate. trans,trans-Farnesyl diphosphate + Isopentenyl diphosphate <=> Diphosphate + Geranylgeranyl diphosphate (R02061, EC 2.5.1.29). Catalysed by geranylgeranyl diphosphate synthase, type II: GM3709_3406.

[Cysteine biosynthesis, serine => cysteine (module M00021, complete in this genome)]
Step 1: L-Serine <=> O-Acetyl-L-serine. L-Serine + Acetyl-CoA <=> O-Acetyl-L-serine + CoA (R00586, EC 2.3.1.30). Catalysed by serine O-acetyltransferase: GM3709_2849.
Step 2: O-Acetyl-L-serine + Hydrogen sulfide <=> L-Cysteine. O-Acetyl-L-serine + Hydrogen sulfide <=> L-Cysteine + Acetate (R00897, EC 2.5.1.47). Catalysed by cysteine synthase: GM3709_1531, GM3709_35.

[Histidine biosynthesis, PRPP => histidine (module M00026, partly present)]
Step 1: 5-Phospho-alpha-D-ribose 1-diphosphate <=> 1-(5-Phospho-D-ribosyl)-ATP. 1-(5-Phospho-D-ribosyl)-ATP + Diphosphate <=> ATP + 5-Phospho-alpha-D-ribose 1-diphosphate (R01071, EC 2.4.2.17). Catalysed by ATP phosphoribosyltransferase: GM3709_2943; ATP phosphoribosyltransferase regulatory subunit: GM3709_57.
Step 2: 1-(5-Phospho-D-ribosyl)-ATP <=> Phosphoribosyl-AMP. 1-(5-Phospho-D-ribosyl)-ATP + H2O <=> Phosphoribosyl-AMP + Diphosphate (R04035, EC 3.6.1.31). Catalysed by phosphoribosyl-AMP cyclohydrolase / phosphoribosyl-ATP pyrophosphohydrolase: GM3709_1698.
Step 3: Phosphoribosyl-AMP <=> 5-(5-Phospho-D-ribosylaminoformimino)-1-(5-phosphoribosyl)-imidazole-4-carboxamide. Phosphoribosyl-AMP + H2O <=> 5-(5-Phospho-D-ribosylaminoformimino)-1-(5-phosphoribosyl)-imidazole-4-carboxamide (R04037, EC 3.5.4.19). Catalysed by phosphoribosyl-AMP cyclohydrolase / phosphoribosyl-ATP pyrophosphohydrolase: GM3709_1698.
Step 4: 5-(5-Phospho-D-ribosylaminoformimino)-1-(5-phosphoribosyl)-imidazole-4-carboxamide <=> N-(5'-Phospho-D-1'-ribulosylformimino)-5-amino-1-(5''-phospho-D-ribosyl)-4-imidazolecarboxamide (R04640, EC 5.3.1.16). Catalysed by phosphoribosylformimino-5-aminoimidazole carboxamide ribotide isomerase: GM3709_2058.
Step 5: N-(5'-Phospho-D-1'-ribulosylformimino)-5-amino-1-(5''-phospho-D-ribosyl)-4-imidazolecarboxamide <=> D-erythro-1-(Imidazol-4-yl)glycerol 3-phosphate. N-(5'-Phospho-D-1'-ribulosylformimino)-5-amino-1-(5''-phospho-D-ribosyl)-4-imidazolecarboxamide + L-Glutamine <=> D-erythro-1-(Imidazol-4-yl)glycerol 3-phosphate + 1-(5'-Phosphoribosyl)-5-amino-4-imidazolecarboxamide + L-Glutamate (R04558, EC 4.3.2.10). Catalysed by imidazole glycerol-phosphate synthase subunit HisF: GM3709_143; imidazole glycerol-phosphate synthase subunit HisH: GM3709_2828.
Step 6: D-erythro-1-(Imidazol-4-yl)glycerol 3-phosphate <=> 3-(Imidazol-4-yl)-2-oxopropyl phosphate. D-erythro-1-(Imidazol-4-yl)glycerol 3-phosphate <=> 3-(Imidazol-4-yl)-2-oxopropyl phosphate + H2O (R03457, EC 4.2.1.19). Catalysed by imidazoleglycerol-phosphate dehydratase: GM3709_301.
Step 7: 3-(Imidazol-4-yl)-2-oxopropyl phosphate <=> L-Histidinol phosphate. L-Histidinol phosphate + 2-Oxoglutarate <=> 3-(Imidazol-4-yl)-2-oxopropyl phosphate + L-Glutamate (R03243, EC 2.6.1.9). Catalysed by histidinol-phosphate aminotransferase: GM3709_910.
Step 8: L-Histidinol phosphate <=> L-Histidinol. Reaction R03013. No gene is listed for this step.
Step 9: L-Histidinol <=> L-Histidinal. L-Histidinol + NAD+ <=> L-Histidinal + NADH + H+ (R03012, EC 1.1.1.23). Catalysed by histidinol dehydrogenase: GM3709_155.
Step 10: L-Histidinal <=> L-Histidine. L-Histidinal + H2O + NAD+ <=> L-Histidine + NADH + H+ (R01163, EC 1.1.1.23). Catalysed by histidinol dehydrogenase: GM3709_155.

[Phylloquinone biosynthesis, chorismate (+ phytyl-PP) => phylloquinol (module M00932, partly present)]
Step 1: Chorismate <=> Isochorismate (R01717, EC 5.4.4.2). Catalysed by menaquinone-specific isochorismate synthase: GM3709_452.
Step 2: Isochorismate <=> 2-Succinyl-5-enolpyruvyl-6-hydroxy-3-cyclohexene-1-carboxylate. Isochorismate + 2-Oxoglutarate <=> 2-Succinyl-5-enolpyruvyl-6-hydroxy-3-cyclohexene-1-carboxylate + CO2 (R08165, EC 2.2.1.9). Catalysed by 2-succinyl-5-enolpyruvyl-6-hydroxy-3-cyclohexene-1-carboxylate synthase: GM3709_1484.
Step 3: 2-Succinyl-5-enolpyruvyl-6-hydroxy-3-cyclohexene-1-carboxylate <=> (1R,6R)-6-Hydroxy-2-succinylcyclohexa-2,4-diene-1-carboxylate. Reaction R08166. No gene is listed for this step.
Step 4: (1R,6R)-6-Hydroxy-2-succinylcyclohexa-2,4-diene-1-carboxylate <=> 2-Succinylbenzoate. 2-Succinylbenzoate + H2O <=> (1R,6R)-6-Hydroxy-2-succinylcyclohexa-2,4-diene-1-carboxylate (R04031, EC 4.2.1.113). Catalysed by o-succinylbenzoate synthase: GM3709_2123.
Step 5: 2-Succinylbenzoate <=> 2-Succinylbenzoyl-CoA. ATP + 2-Succinylbenzoate + CoA <=> AMP + Diphosphate + 2-Succinylbenzoyl-CoA (R04030, EC 6.2.1.26). Catalysed by o-succinylbenzoate---CoA ligase: GM3709_3282.
Step 6: 2-Succinylbenzoyl-CoA <=> 1,4-Dihydroxy-2-naphthoyl-CoA. 2-Succinylbenzoyl-CoA <=> 1,4-Dihydroxy-2-naphthoyl-CoA + H2O (R07263, EC 4.1.3.36). Catalysed by naphthoate synthase: GM3709_853.
Step 7: 1,4-Dihydroxy-2-naphthoyl-CoA <=> 1,4-Dihydroxy-2-naphthoate. 1,4-Dihydroxy-2-naphthoyl-CoA + H2O <=> 1,4-Dihydroxy-2-naphthoate + CoA (R07262, EC 3.1.2.28). Catalysed by 1,4-dihydroxy-2-naphthoyl-CoA hydrolase: GM3709_639.
Step 8: 1,4-Dihydroxy-2-naphthoate => 2-Carboxy-1,4-naphthoquinone. Reaction R12254. No gene is listed for this step.
Step 9: 2-Carboxy-1,4-naphthoquinone + Phytyl diphosphate <=> 2-Phytyl-1,4-naphthoquinone. Phytyl diphosphate + 2-Carboxy-1,4-naphthoquinone <=> 2-Phytyl-1,4-naphthoquinone + Diphosphate + CO2 (R12255, EC 2.5.1.130). Catalysed by 2-carboxy-1,4-naphthoquinone phytyltransferase: GM3709_1139.
Step 10: 2-Phytyl-1,4-naphthoquinone <=> Demethylphylloquinol. 2-Phytyl-1,4-naphthoquinone + NADPH + H+ <=> Demethylphylloquinol + NADP+ (R11061, EC 1.6.5.12). Catalysed by demethylphylloquinone reductase: GM3709_2091.
Step 11: Demethylphylloquinol <=> Phylloquinol. Demethylphylloquinol + S-Adenosyl-L-methionine <=> Phylloquinol + S-Adenosyl-L-homocysteine (R04994, EC 2.1.1.329). Catalysed by demethylphylloquinol methyltransferase: GM3709_1554.

[Riboflavin biosynthesis, plants and bacteria, GTP => riboflavin/FMN/FAD (module M00125, partly present)]
Step 1: GTP <=> 2,5-Diamino-6-(5-phospho-D-ribosylamino)pyrimidin-4(3H)-one. GTP + 4 H2O <=> Formate + 2,5-Diamino-6-(5-phospho-D-ribosylamino)pyrimidin-4(3H)-one + 2 Orthophosphate (R00425, EC 3.5.4.25). Catalysed by 3,4-dihydroxy 2-butanone 4-phosphate synthase / GTP cyclohydrolase II: GM3709_1009.
